HS_578T (SysBioChalmers/EnzymeConstrained_humanModels): Beta oxidation of unsaturated fatty acids (n-7) (peroxisomal)
Organism: Homo sapiens
8 reactions and 9 genes.

1. HMR_3356, EC 1.3.3.6
   (13Z)-eicosenoyl-CoA + O2 → H2O2 + trans,cis-2,13-eicosadienoyl-CoA  (peroxisome)
   Genes: ACOX3 or ACOX1

2. HMR_3357, EC 4.2.1.17
   H2O + trans,cis-2,13-eicosadienoyl-CoA → 3(S)-hydroxy-13-cis-eicosenoyl-CoA  (peroxisome)
   Genes: HADHA and EHHADH and ECI1 and ECI2

3. HMR_3358, EC 1.1.1.35, 1.1.1.211
   3(S)-hydroxy-13-cis-eicosenoyl-CoA + NAD+ → 3-oxo-13-cis-eicosenoyl-CoA + H+ + NADH  (peroxisome)
   Genes: ACAA1 and EHHADH and HSD17B4

4. HMR_3359, EC 2.3.1.16
   3-oxo-13-cis-eicosenoyl-CoA + CoA → acetyl-CoA + cis-vaccenoyl-CoA  (peroxisome)
   Genes: ACAA1 and MYO5B

5. HMR_3360, EC 1.3.3.6
   cis-vaccenoyl-CoA + O2 → H2O2 + trans,cis-octadeca-2,11-dienoyl-CoA  (peroxisome)
   Genes: ACOX3 or ACOX1

6. HMR_3361, EC 4.2.1.17
   H2O + trans,cis-octadeca-2,11-dienoyl-CoA → (S)-3-hydroxy-11-cis-octadecenoyl-CoA  (peroxisome)
   Genes: HADHA and EHHADH and ECI1 and ECI2

7. HMR_3362, EC 1.1.1.35, 1.1.1.211
   (S)-3-hydroxy-11-cis-octadecenoyl-CoA + NAD+ → 3-oxo-11-cis-octadecenoyl-CoA + H+ + NADH  (peroxisome)
   Genes: ACAA1 and EHHADH and HSD17B4

8. HMR_3363, EC 2.3.1.16
   3-oxo-11-cis-octadecenoyl-CoA + CoA → acetyl-CoA + palmitoleoyl-CoA  (peroxisome)
   Genes: ACAA1 and MYO5B